One subsystem of 371601.0 (lanl/friendlyNets), a genome-scale metabolic model of Bacteroides xylanisolvens: 19 reactions and 20 genes.
The model file names no subsystems; reactions are grouped by the subsystem or pathway that their identifiers have in BiGG, VMH, KEGG or MetaCyc, so a group may be only a fragment of its pathway.

1. ATP:D-ribulose 5-phosphotransferase, EC 2.7.1.16, 2.7.1.47
   D-Ribulose + ATP -> ADP + H+ + D-Ribulose5-phosphate  (cytosol)
   Genes: UYI73078.1

2. 5-Dehydro-4-deoxy-D-glucuronate ketol-isomerase, EC 5.3.1.17
   5-Dehydro-4-deoxy-D-glucuronate <-> 2,5-Diketo-3-deoxy-D-gluconate  (cytosol)
   Genes: UYI73731.1 or UYI74777.1

3. 2-Dehydro-3-deoxy-D-gluconate:NAD+ 5-oxidoreductase, EC 1.1.1.125, 1.1.1.127
   2-keto-3-deoxygluconate + NAD <-> NADH + H+ + 2,5-Diketo-3-deoxy-D-gluconate  (cytosol)
   Genes: UYI74776.1

4. L-Arabinose aldose-ketose-isomerase, EC 5.3.1.4
   L-Arabinose <-> L-Ribulose  (cytosol)
   Genes: UYI73077.1

5. ATP:L-ribulose 5-phosphotransferase, EC 2.7.1.16
   ATP + L-Ribulose -> ADP + H+ + L-ribulose-5-phosphate  (cytosol)
   Genes: UYI73078.1

6. L-ribulose-5-phosphate 4-epimerase, EC 5.1.3.4
   L-ribulose-5-phosphate <-> D-Xylulose5-phosphate  (cytosol)
   Genes: UYI73076.1

7. D-xylose aldose-ketose-isomerase, EC 5.3.1.5
   Xylose <-> D-Lyxulose  (cytosol)
   Genes: UYI77014.1

8. ATP:D-xylulose 5-phosphotransferase, EC 2.7.1.17
   D-Lyxulose + ATP -> D-Xylulose5-phosphate + ADP + H+  (cytosol)
   Genes: UYI77013.1

9. D-Galacturonate aldose-ketose-isomerase, EC 5.3.1.12
   D-Galacturonate <-> D-Tagaturonate  (cytosol)
   Genes: UYI72354.1

10. D-Altronate:NAD+ 3-oxidoreductase, EC 1.1.1.58
   D-Altronate + NAD <-> NADH + H+ + D-Tagaturonate  (cytosol)
   Genes: UYI72356.1

11. D-Galacturonate aldose-ketose-isomerase, EC 5.3.1.12
   galacturonate <-> D-Tagaturonate  (cytosol)
   Genes: UYI72354.1

12. ATP:L-xylulose 1-phosphotransferase, EC 2.7.1.5
   L-Lyxulose + ATP -> L-Xylulose 1-phosphate + ADP + H+  (cytosol)
   Genes: UYI74123.1

13. D-altronate hydro-lyase (2-dehydro-3-deoxy-D-gluconate-forming), EC 4.2.1.7
   D-Altronate -> H2O + 2-keto-3-deoxygluconate  (cytosol)
   Genes: UYI76653.1

14. D-Mannonate:NAD+ 5-oxidoreductase, EC 1.1.1.57
   D-Mannonate + NAD <-> D-Fructuronate + NADH + H+  (cytosol)
   Genes: UYI73247.1 or UYI76462.1

15. D-glucuronate aldose-ketose-isomerase, EC 5.3.1.12
   Glucuronate <-> D-Fructuronate  (cytosol)
   Genes: UYI72354.1

16. D-mannonate hydro-lyase, EC 4.2.1.8
   D-Mannonate -> H2O + 2-keto-3-deoxygluconate  (cytosol)
   Genes: UYI73248.1 or UYI76463.1

17. L-lyxose aldose-ketose-isomerase, EC 5.3.1.-
   L-Lyxulose <-> L-Lyxose  (cytosol)
   Genes: UYI74122.1

18. UTP:alpha-D-glucose-1-phosphate uridylyltransferase, EC 2.7.7.9
   UTP + Glucose-1-phosphate -> PPi + UDP-glucose  (cytosol)

19. UDP-glucose:NAD+ 6-oxidoreductase, EC 1.1.1.22
   UDP-glucose + H2O + 2 NAD <-> UDPglucuronate + 2 NADH + 3 H+  (cytosol)
   Genes: UYI76761.1 or UYI73055.1 or UYI72360.1

Genes: UYI76761.1, UYI73055.1, UYI72360.1, UYI77013.1, UYI73076.1, UYI73078.1, UYI73731.1, UYI74777.1, UYI73077.1, UYI77014.1, UYI74776.1, UYI72354.1, UYI72356.1, UYI74123.1, UYI76653.1, UYI73247.1, UYI76462.1, UYI73248.1, UYI76463.1, UYI74122.1

Subsystem: Pentose and glucuronate interconversions